Pathway: Carbon fixation in photosynthetic organisms - Bacillus sp. X1(2014)
KEGG pathway gst00710
Organism: Bacillus sp. X1(2014) (Prokaryotes > Bacteria > Bacilli > Bacillus)
Genes are placed on KEGG's reference pathway by orthology. The organism may not use every step.
Class: Metabolism > Energy metabolism

Reductive pentose phosphate cycle (Calvin cycle) (module M00165, partly present):
Step 1: CO2 + D-Ribulose 1,5-bisphosphate => 3-Phospho-D-glycerate. Reaction R00024. No gene is listed for this step.
Step 2: 3-Phospho-D-glycerate => 3-Phospho-D-glyceroyl phosphate. ATP + 3-Phospho-D-glycerate <=> ADP + 3-Phospho-D-glyceroyl phosphate (R01512, EC 2.7.2.3). Catalysed by phosphoglycerate kinase: pgk (HW35_07410).
Step 3: 3-Phospho-D-glyceroyl phosphate => D-Glyceraldehyde 3-phosphate. D-Glyceraldehyde 3-phosphate + Orthophosphate + NAD+ <=> 3-Phospho-D-glyceroyl phosphate + NADH + H+ (R01061, EC 1.2.1.12, 1.2.1.59). Catalysed by glyceraldehyde 3-phosphate dehydrogenase (phosphorylating): HW35_07415; glyceraldehyde-3-phosphate dehydrogenase (NAD(P)+) (phosphorylating): HW35_05610. Alternatively: D-Glyceraldehyde 3-phosphate + Orthophosphate + NADP+ <=> 3-Phospho-D-glyceroyl phosphate + NADPH + H+ (R01063, EC 1.2.1.59). Catalysed by glyceraldehyde-3-phosphate dehydrogenase (NAD(P)+) (phosphorylating): HW35_05610.
Step 4: D-Glyceraldehyde 3-phosphate <=> Glycerone phosphate (R01015, EC 5.3.1.1). Catalysed by triosephosphate isomerase (TIM): tpiA (HW35_07405).
Step 5: D-Glyceraldehyde 3-phosphate + Glycerone phosphate => D-Fructose 1,6-bisphosphate. D-Fructose 1,6-bisphosphate <=> Glycerone phosphate + D-Glyceraldehyde 3-phosphate (R01068, EC 4.1.2.13). Catalysed by fructose-bisphosphate aldolase, class II: HW35_09230, HW35_12560.
Step 6: D-Fructose 1,6-bisphosphate => D-Fructose 6-phosphate. D-Fructose 1,6-bisphosphate + H2O <=> D-Fructose 6-phosphate + Orthophosphate (R00762, EC 3.1.3.11). Catalysed by fructose-1,6-bisphosphatase II: glpX (HW35_09215).
Step 7: D-Fructose 6-phosphate + D-Glyceraldehyde 3-phosphate <=> D-Erythrose 4-phosphate + D-Xylulose 5-phosphate (R01067, EC 2.2.1.1). Catalysed by transketolase: HW35_17200.
Step 8: D-Erythrose 4-phosphate + Glycerone phosphate => Sedoheptulose 1,7-bisphosphate. Sedoheptulose 1,7-bisphosphate <=> Glycerone phosphate + D-Erythrose 4-phosphate (R01829, EC 4.1.2.13). Catalysed by fructose-bisphosphate aldolase, class II: HW35_09230, HW35_12560.
Step 9: From the product of step 7: D-Erythrose 4-phosphate + D-Fructose 6-phosphate => Sedoheptulose 7-phosphate + D-Glyceraldehyde 3-phosphate. Sedoheptulose 7-phosphate + D-Glyceraldehyde 3-phosphate <=> D-Erythrose 4-phosphate + D-Fructose 6-phosphate (R08575, EC 2.2.1.2). Catalysed by transaldolase: HW35_09225.
Step 10: From the product of step 8: Sedoheptulose 1,7-bisphosphate => Sedoheptulose 7-phosphate. Reaction R01845. No gene is listed for this step.
Step 11: Sedoheptulose 7-phosphate + D-Glyceraldehyde 3-phosphate <=> D-Ribose 5-phosphate + D-Xylulose 5-phosphate (R01641, EC 2.2.1.1). Catalysed by transketolase: HW35_17200.
Step 12: D-Ribose 5-phosphate <=> D-Ribulose 5-phosphate (R01056, EC 5.3.1.6). Catalysed by ribose 5-phosphate isomerase B: HW35_09155.
Step 13: From the product of step 11: D-Xylulose 5-phosphate => D-Ribulose 5-phosphate. D-Ribulose 5-phosphate <=> D-Xylulose 5-phosphate (R01529, EC 5.1.3.1). Catalysed by ribulose-phosphate 3-epimerase: HW35_16585.
Step 14: D-Ribulose 5-phosphate => D-Ribulose 1,5-bisphosphate. Reaction R01523. No gene is listed for this step.

Further reactions:
* Oxaloacetate => (S)-Malate. (S)-Malate + NAD+ <=> Oxaloacetate + NADH + H+ (R00342, EC 1.1.1.37). Catalysed by malate dehydrogenase: HW35_05660.
* Pyruvate => Phosphoenolpyruvate. ATP + Pyruvate + Orthophosphate <=> AMP + Phosphoenolpyruvate + Diphosphate (R00206, EC 2.7.9.1). Catalysed by pyruvate, orthophosphate dikinase: HW35_02015.
* Oxaloacetate => Phosphoenolpyruvate. ATP + Oxaloacetate <=> ADP + Phosphoenolpyruvate + CO2 (R00341, EC 4.1.1.49). Catalysed by phosphoenolpyruvate carboxykinase (ATP): HW35_06165.
